Monobactam biosynthesis - Mycobacterium intracellulare subsp. chimaera
KEGG pathway mchi00261
Organism: Mycobacterium intracellulare subsp. chimaera (Prokaryotes > Bacteria > Actinomycetota > Mycobacterium)
The steps and any description are KEGG's general ones. This genome's genes are matched to them by orthology.
Class: Metabolism > Biosynthesis of other secondary metabolites

## Reactions
  L-4-Hydroxyphenylglycine + L-Arginine + L-Serine => Nocardicin G. 5 ATP + 3 L-4-Hydroxyphenylglycine + L-Arginine + L-Serine + H2O <=> 5 AMP + 5 Diphosphate + Nocardicin G + L-4-Hydroxyphenylglycyl-L-arginine (R10880). Catalysed by MbtH protein: AN480_10220.
  L-Aspartate => 4-Phospho-L-aspartate. ATP + L-Aspartate <=> ADP + 4-Phospho-L-aspartate (R00480, EC 2.7.2.4). Catalysed by aspartate kinase: AN480_01765.
  Sulfate => Adenylyl sulfate. ATP + Sulfate <=> Diphosphate + Adenylyl sulfate (R00529, EC 2.7.7.4). Catalysed by bifunctional enzyme CysN/CysC: AN480_07675; sulfate adenylyltransferase subunit 2: AN480_07670; sulfate adenylyltransferase: AN480_07215.
  Pyruvate + L-Aspartate 4-semialdehyde => (2S,4S)-4-Hydroxy-2,3,4,5-tetrahydrodipicolinate. L-Aspartate 4-semialdehyde + Pyruvate <=> (2S,4S)-4-Hydroxy-2,3,4,5-tetrahydrodipicolinate + H2O (R10147, EC 4.3.3.7). Catalysed by 4-hydroxy-tetrahydrodipicolinate synthase: AN480_18400, AN480_17210, AN480_08135.
  (2S,4S)-4-Hydroxy-2,3,4,5-tetrahydrodipicolinate => 2,3,4,5-Tetrahydrodipicolinate. 2,3,4,5-Tetrahydrodipicolinate + NAD+ + H2O <=> (2S,4S)-4-Hydroxy-2,3,4,5-tetrahydrodipicolinate + NADH + H+ (R04198, EC 1.17.1.8). Catalysed by 4-hydroxy-tetrahydrodipicolinate reductase: AN480_18480, AN480_18490.
  (2S,4S)-4-Hydroxy-2,3,4,5-tetrahydrodipicolinate => 2,3,4,5-Tetrahydrodipicolinate. 2,3,4,5-Tetrahydrodipicolinate + NADP+ + H2O <=> (2S,4S)-4-Hydroxy-2,3,4,5-tetrahydrodipicolinate + NADPH + H+ (R04199, EC 1.17.1.8). Catalysed by 4-hydroxy-tetrahydrodipicolinate reductase: AN480_18480, AN480_18490.

## Other genes on the map
  AN480_01770: aspartate-semialdehyde dehydrogenase [K00133; EC 1.2.1.11]
